Galactose metabolism - Burkholderia mallei 2002734299
KEGG pathway bmab00052
Organism: Burkholderia mallei 2002734299 (Prokaryotes > Bacteria > Betaproteobacteria > Burkholderia)
The steps and any description are KEGG's general ones. This genome's genes are matched to them by orthology.
Class: Metabolism > Carbohydrate metabolism

Galactonate degradation, De Ley-Doudoroff pathway, galactonate => glycerate-3P (module M00552, complete in this genome)
1) D-Galactonate => 2-Dehydro-3-deoxy-D-galactonate. D-Galactonate <=> 2-Dehydro-3-deoxy-D-galactonate + H2O (R03033, EC 4.2.1.6). Catalysed by galactonate dehydratase: BM45_573.
2) 2-Dehydro-3-deoxy-D-galactonate => 2-Dehydro-3-deoxy-6-phospho-D-galactonate. ATP + 2-Dehydro-3-deoxy-D-galactonate <=> ADP + 2-Dehydro-3-deoxy-6-phospho-D-galactonate (R03387, EC 2.7.1.58). Catalysed by 2-dehydro-3-deoxygalactonokinase: BM45_2650.
3) 2-Dehydro-3-deoxy-6-phospho-D-galactonate => D-Glyceraldehyde 3-phosphate. 2-Dehydro-3-deoxy-6-phospho-D-galactonate <=> Pyruvate + D-Glyceraldehyde 3-phosphate (R01064, EC 4.1.2.21). Catalysed by 2-dehydro-3-deoxyphosphogalactonate aldolase: BM45_2649.
4) D-Glyceraldehyde 3-phosphate => 3-Phospho-D-glyceroyl phosphate. D-Glyceraldehyde 3-phosphate + Orthophosphate + NAD+ <=> 3-Phospho-D-glyceroyl phosphate + NADH + H+ (R01061, EC 1.2.1.12). Catalysed by glyceraldehyde 3-phosphate dehydrogenase (phosphorylating): gap (BM45_2631).
5) 3-Phospho-D-glyceroyl phosphate => 3-Phospho-D-glycerate. ATP + 3-Phospho-D-glycerate <=> ADP + 3-Phospho-D-glyceroyl phosphate (R01512, EC 2.7.2.3). Catalysed by phosphoglycerate kinase: BM45_612.

Galactose degradation, Leloir pathway, galactose => alpha-D-glucose-1P (module M00632, partly present)
1) D-Galactose <=> alpha-D-Galactose (R10619, EC 5.1.3.3). Catalysed by aldose 1-epimerase: BM45_2643.
2) alpha-D-Galactose => alpha-D-Galactose 1-phosphate. Reaction R01092. No gene is listed for this step.
3) alpha-D-Galactose 1-phosphate + UDP-glucose <=> UDP-alpha-D-galactose + D-Glucose 1-phosphate. Reaction R00955. No gene is listed for this step.
4) UDP-alpha-D-galactose <=> UDP-glucose. UDP-glucose <=> UDP-alpha-D-galactose (R00291, EC 5.1.3.2). Catalysed by UDP-glucose 4-epimerase: galE (BM45_725).

Further reactions
D-Tagatose 1,6-bisphosphate <=> Glycerone phosphate + D-Glyceraldehyde 3-phosphate (R01069, EC 4.1.2.40). Catalysed by D-tagatose-1,6-bisphosphate aldolase subunit GatZ/KbaZ: BM45_650.
D-Galactose => D-Galactonate. D-Galactose + Oxygen + H2O <=> D-Galactonate + Hydrogen peroxide (R01098, EC 1.1.3.9). Catalysed by galactose oxidase: BM45_1959.
alpha-D-Glucose <=> alpha-D-Glucose 6-phosphate. ATP + alpha-D-Glucose <=> ADP + alpha-D-Glucose 6-phosphate (R01786, EC 2.7.1.2). Catalysed by glucokinase: glk (BM45_783).
D-Glucose 1-phosphate <=> UDP-glucose. UTP + D-Glucose 1-phosphate <=> Diphosphate + UDP-glucose (R00289, EC 2.7.7.9). Catalysed by UTP--glucose-1-phosphate uridylyltransferase: galU (BM45_4054), galU (BM45_1888).
D-Glucose 1-phosphate <=> alpha-D-Glucose 6-phosphate (R00959, EC 5.4.2.2). Catalysed by phosphomannomutase / phosphoglucomutase: BM45_729.

Modules complete in this genome
Galactonate degradation, De Ley-Doudoroff pathway, galactonate => glycerate-3P (M00552)
